Cardiolipin Biosynthesis CL(i-12:0/14:0/a-15:0/i-15:0) (SMP0231083)

Organism: Homo sapiens
Category: Metabolite Pathway / Metabolic

Description
Cardiolipin (CL) is an important component of the inner mitochondrial membrane where it constitutes about 20% of the total lipid composition. It is essential for the optimal function of numerous enzymes that are involved in mitochondrial energy metabolism (Wikipedia). Cardiolipin biosynthesis occurs mainly in the mitochondria, but there also exists an alternative synthesis route for CDP-diacylglycerol that takes place in the endoplasmic reticulum. This second route may supplement this pathway. All membrane-localized enzymes are coloured dark green in the image. First, dihydroxyacetone phosphate (or glycerone phosphate) from glycolysis is used by the cytosolic enzyme glycerol-3-phosphate dehydrogenase [NAD(+)] to synthesize sn-glycerol 3-phosphate. Second, the mitochondrial outer membrane enzyme glycerol-3-phosphate acyltransferase esterifies an acyl-group to the sn-1 position of sn-glycerol 3-phosphate to form 1-acyl-sn-glycerol 3-phosphate (lysophosphatidic acid or LPA). Third, the enzyme 1-acyl-sn-glycerol-3-phosphate acyltransferase converts LPA into phosphatidic acid (PA or 1,2-diacyl-sn-glycerol 3-phosphate) by esterifying an acyl-group to the sn-2 position of the glycerol backbone. PA is then transferred to the inner mitochondrial membrane to continue cardiolipin synthesis. Fourth, magnesium-dependent phosphatidate cytidylyltransferase catalyzes the conversion of PA into CDP-diacylglycerol. Fifth, CDP-diacylglycerol--glycerol-3-phosphate 3-phosphatidyltransferase synthesizes phosphatidylglycerophosphate (PGP). Sixth, phosphatidylglycerophosphatase and protein-tyrosine phosphatase dephosphorylates PGP to form phosphatidylglycerol (PG). Last, cardiolipin synthase catalyzes the synthesis of cardiolipin by transferring a phosphatidyl group from a second CDP-diacylglycerol to PG. It requires a divalent metal cation cofactor.

Reactions among these elements
1. Dihydroxyacetone phosphate + NADH => Glycerol 3-phosphate + NAD; catalysed by Glycerol-3-phosphate dehydrogenase [NAD(+)], cytoplasmic (GPD1)
2. Isododecanoyl-CoA + Glycerol 3-phosphate => Coenzyme A + LysoPA(i-12:0/0:0); catalysed by Glycerol-3-phosphate acyltransferase (GPAM)

Proteins
Glycerol-3-phosphate dehydrogenase [NAD(+)], cytoplasmic (GPD1, P21695); 1-Acyl-sn-glycerol-3-phosphate acyltransferase epsilon (AGPAT5, Q9NUQ2); Phosphatidate cytidylyltransferase 2 (CDS2, O95674); CDP-diacylglycerol--glycerol-3-phosphate 3-phosphatidyltransferase, mitochondrial (PGS1, Q32NB8); Phosphatidylglycerophosphatase and protein-tyrosine phosphatase 1 (PTPMT1, Q8WUK0); Cardiolipin synthase (CRLS1, Q9UJA2); Glycerol-3-phosphate acyltransferase

Genes in the diagram
GPAM

Metabolites
CDP-DG(a-15:0/i-15:0); Coenzyme A; Cytidine monophosphate; Cytidine triphosphate; Dihydroxyacetone phosphate; Glycerol 3-phosphate; Hydrogen Ion; Isododecanoyl-CoA; LysoPA(i-12:0/0:0); NAD; NADH; PG(16:0/16:0); Phosphate; Pyrophosphate; Tetradecanoyl-CoA ; Water

References
PMID 16678169, PMID 21173190, PMID 22409430, PMID 16460752, PMID 24549054, PMID 7772607, PMID 14702039, PMID 17974005